A KEGG organism pathway
Organism: Paracoccus qomolangmaensis (Prokaryotes > Bacteria > Alphaproteobacteria > Paracoccus)
Derived from the reference map by orthology, which does not show that the pathway is active here.
Only part of this genome's gene assignments is listed here.

## Reaction sequence 1 (genes listed for only part of it)
Step 1: ADP => dADP. Reaction R02017.
Step 2: dADP <=> dATP. ATP + dADP <=> ADP + dATP (R01137, EC 2.7.4.6). Catalysed by nucleoside-diphosphate kinase: ndk (PXD02_03135).
Step 3: New starting compound: GDP => dGDP. Reaction R02019.
Step 4: dGDP <=> dGTP. ATP + dGDP <=> ADP + dGTP (R01857, EC 2.7.4.6). Catalysed by nucleoside-diphosphate kinase: ndk.
Step 5: New starting compound: CDP => dCDP. Reaction R02024.
Step 6: dCDP <=> dCTP. ATP + dCDP <=> ADP + dCTP (R02326, EC 2.7.4.6). Catalysed by nucleoside-diphosphate kinase: ndk.
Step 7: New starting compound: UDP <=> dUDP. Reaction R02018.
Step 8: dUDP <=> dUTP. ATP + dUDP <=> ADP + dUTP (R02331, EC 2.7.4.6). Catalysed by nucleoside-diphosphate kinase: ndk.

## Reaction sequence 2 (genes listed for only part of it)
Step 1: IMP => Xanthosine 5'-phosphate. Reaction R01130.
Step 2: Xanthosine 5'-phosphate => GMP. ATP + Xanthosine 5'-phosphate + Ammonia <=> AMP + Diphosphate + GMP (R01230, EC 6.3.5.2). Catalysed by GMP synthase (glutamine-hydrolysing): guaA (PXD02_11360). Alternatively: ATP + Xanthosine 5'-phosphate + L-Glutamine + H2O <=> AMP + Diphosphate + GMP + L-Glutamate (R01231, EC 6.3.5.2). Catalysed by GMP synthase (glutamine-hydrolysing): guaA.
Step 3: GMP <=> GDP. Reaction R00332.
Step 4: GDP <=> GTP. ATP + GDP <=> ADP + GTP (R00330, EC 2.7.4.6). Catalysed by nucleoside-diphosphate kinase: ndk.

## Reaction sequence 3 (genes listed for only part of it)
Step 1: UMP <=> UDP. ATP + UMP <=> ADP + UDP (R00158, EC 2.7.4.22). Catalysed by uridylate kinase: pyrH (PXD02_08780).
Step 2: UDP <=> UTP. ATP + UDP <=> ADP + UTP (R00156, EC 2.7.4.6). Catalysed by nucleoside-diphosphate kinase: ndk.
Step 3: UTP => CTP. Reaction R00571 or R00573.
Step 4: CTP <=> CDP. ATP + CDP <=> ADP + CTP (R00570, EC 2.7.4.6). Catalysed by nucleoside-diphosphate kinase: ndk.

## Reaction sequence 4 (genes listed for only part of it)
Step 1: IMP => N6-(1,2-Dicarboxyethyl)-AMP. Reaction R01135.
Step 2: N6-(1,2-Dicarboxyethyl)-AMP => AMP. N6-(1,2-Dicarboxyethyl)-AMP <=> Fumarate + AMP (R01083, EC 4.3.2.2). Catalysed by adenylosuccinate lyase: purB (PXD02_08550).
Step 3: AMP <=> ADP. Reaction R00127 or R00333.
Step 4: ADP <=> ATP. ATP + NDP <=> ADP + Nucleoside triphosphate (R00331, EC 2.7.4.6). Catalysed by nucleoside-diphosphate kinase: ndk.

## Further reactions
* dTMP => dTDP. ATP + dTMP <=> ADP + dTDP (R02094, EC 2.7.4.9). Catalysed by dTMP kinase: tmk (PXD02_09515).
* dTDP <=> dTTP. ATP + dTDP <=> ADP + dTTP (R02093, EC 2.7.4.6). Catalysed by nucleoside-diphosphate kinase: ndk.
* Guanine => Xanthine. Guanine + H2O <=> Xanthine + Ammonia (R01676, EC 3.5.4.3). Catalysed by guanine deaminase: guaD (PXD02_11550).
* Uracil => UMP. UMP + Diphosphate <=> Uracil + 5-Phospho-alpha-D-ribose 1-diphosphate (R00966, EC 2.4.2.9). Catalysed by uracil phosphoribosyltransferase: upp (PXD02_06475).
* Cytidine => Uridine. Cytidine + H2O <=> Uridine + Ammonia (R01878, EC 3.5.4.5). Catalysed by cytidine deaminase: PXD02_06455.
* dUMP => dUDP. ATP + dUMP <=> ADP + dUDP (R02098, EC 2.7.4.9). Catalysed by dTMP kinase: tmk.
* Deoxycytidine => Deoxyuridine. Deoxycytidine + H2O <=> Deoxyuridine + Ammonia (R02485, EC 3.5.4.5). Catalysed by cytidine deaminase: PXD02_06455.
* dTTP => dTMP. dTTP + H2O <=> dTMP + Diphosphate (R11323, EC 3.6.1.9). Catalysed by nucleoside triphosphate diphosphatase: mazG (PXD02_09455).
* ATP => AMP. ATP + H2O <=> AMP + Diphosphate (R00087, EC 3.6.1.9). Catalysed by nucleoside triphosphate diphosphatase: mazG.
* GTP => GMP. GTP + H2O <=> GMP + Diphosphate (R00426, EC 3.6.1.9). Catalysed by nucleoside triphosphate diphosphatase: mazG.
* UTP => UMP. UTP + H2O <=> UMP + Diphosphate (R00662, EC 3.6.1.9). Catalysed by nucleoside triphosphate diphosphatase: mazG.
* CTP => CMP. CTP + H2O <=> CMP + Diphosphate (R00515, EC 3.6.1.9). Catalysed by nucleoside triphosphate diphosphatase: mazG.
* dIDP <=> dITP. ATP + dIDP <=> ADP + dITP (R03530, EC 2.7.4.6). Catalysed by nucleoside-diphosphate kinase: ndk.
* IDP <=> ITP. ATP + IDP <=> ADP + ITP (R00722, EC 2.7.4.6). Catalysed by nucleoside-diphosphate kinase: ndk.

The pathway described above: Nucleotide metabolism - Paracoccus qomolangmaensis
KEGG pathway pqo01232
Class: Pathway map
